One subsystem of Ecoli_core_model (mpgerstl/tEFMA), a genome-scale metabolic model of Escherichia coli str. K-12 substr. MG1655: 7 reactions and 8 genes.

reaction | equation | compartment | EC | gene rule | PMID
L alanine transaminase | 2-Oxoglutarate + L_Alanine <=> L-Glutamate + Pyruvate | cytoplasm | 2.6.1.2 | - | -
aspartate transaminase | 2-Oxoglutarate + L_Aspartate <=> L-Glutamate + Oxaloacetate | cytoplasm | 2.6.1.1 | aspC | -
Valine pyruvate aminotransferase | 3 Methyl 2 oxobutanoate + L_Alanine => Pyruvate + L_Valine | cytoplasm | 2.6.1.66 | avtA | -
asparagine synthase glutamine hydrolysing | L_Aspartate + ATP + L-Glutamine + H2O => AMP + L_Asparagine + L-Glutamate + H + Diphosphate | cytoplasm | 6.3.5.4 | asnB | -
L asparaginase | L_Asparagine + H2O => L_Aspartate + Ammonium | cytoplasm | 3.5.1.1 | ansA or ansB or iaaA | -
asparagine synthetase | L_Aspartate + ATP + Ammonium => AMP + L_Asparagine + H + Diphosphate | cytoplasm | 6.3.1.1 | asnA | -
L aspartase | L_Aspartate => Fumarate + Ammonium | cytoplasm | 4.3.1.1 | aspA | -

Genes: aspC, asnB, asnA, avtA, ansA, ansB, iaaA, aspA

Subsystem: Alanine and Aspartate Metabolism